AGORA2 Escherichia coli O127 H6 str E2348 69: Ubiquinone and other terpenoid-quinone biosynthesis
Organism: Escherichia coli O127 H6 str E2348 69
28 reactions and 17 genes.

1. oxidoreductase (2OMMBOX), EC 1.14.13.-
   2-Octaprenyl-3-methyl-6-methoxy-1,4-benzoquinone + NADPH + O2 -> H2O + NADP+ + 2-Octaprenyl-3-methyl-5-hydroxy-6-methoxy-1,4-benzoquinone  (cytosol)
   Genes: 574521.7.598_16.peg

2. 3-demethylubiquinone-9 3-o-methyltransferase (DMQMT2), EC 2.1.1.64
   S-Adenosyl-L-methionine + 2-Octaprenyl-3-methyl-5-hydroxy-6-methoxy-1,4-benzoquinone <-> S-Adenosyl-L-homocysteine + Ubiquinone-8  (cytosol)
   Genes: 574521.7.2432_11.peg or 574521.7.2432_11.peg

3. S-adenosylmethione,2-demthylmenaquinone methyltransferase (menaquinone 7) (AMMQT72)
   S-Adenosyl-L-homocysteine + Menaquinol 7 + NADP+ -> 2-Demethylmenaquinone 7 + S-Adenosyl-L-methionine + NADPH  (cytosol)

4. 1,4-dihydroxy-2-naphthoate polyprenyltransferase (DHNAOT7), EC 2.5.1.74
   2-Demethylmenaquinone 7 + CO2 + NADH + Diphosphate -> 1,4-Dihydroxy-2-naphthoate + all-trans-Heptaprenyl diphosphate + NAD+  (cytosol)

5. 1,4-dihydroxy-2-naphthoate octaprenyltransferase (DHNAOT)
   1,4-Dihydroxy-2-naphthoate + all-trans-Octaprenyl diphosphate -> 2-Demethylmenaquinone 8 + CO2 + H+ + Diphosphate  (cytosol)
   Genes: 574521.7.4329.peg

6. S-adenosylmethione:2-demthylmenaquinone methyltransferase (menaquinone 8) (AMMQT8r)
   2-Demethylmenaquinone 8 + S-Adenosyl-L-methionine <-> S-Adenosyl-L-homocysteine + H+ + Menaquinone 8  (cytosol)
   Genes: 574521.7.4230.peg

7. 1,4-dihydroxy-2-naphthoate octaprenyltransferase (DHNAOT4), EC 2.5.1.74
   1,4-Dihydroxy-2-naphthoate + H+ + all-trans-Octaprenyl diphosphate -> 2-Demethylmenaquinol 8 + CO2 + Diphosphate  (cytosol)

8. S-adenosylmethione:2-demthylmenaquinole methyltransferase (menaquinone 8) (AMMQLT8), EC 2.1.1.163
   2-Demethylmenaquinol 8 + S-Adenosyl-L-methionine -> S-Adenosyl-L-homocysteine + H+ + Menaquinol 8  (cytosol)

9. 3-Dimethylubiquinonol 3-methyltransferase (DMQMT), EC 2.1.1.64
   2-Octaprenyl-3-methyl-5-hydroxy-6-methoxy-1,4-benzoquinol + S-Adenosyl-L-methionine -> S-Adenosyl-L-homocysteine + H+ + Ubiquinol-8  (cytosol)

10. 2-octaprenyl-6-hydroxyphenol methylase (OHPHM), EC 2.1.1.222, 2.1.1.64
   2-Octaprenyl-6-hydroxyphenol + S-Adenosyl-L-methionine -> 2-Octaprenyl-6-methoxyphenol + S-Adenosyl-L-homocysteine + H+  (cytosol)
   Genes: 574521.7.2432_11.peg or 574521.7.2432_11.peg

11. 2-octaprenyl-6-methoxyphenol hydroxylase (2OMPHH), EC 1.14.13.-
   2-Octaprenyl-6-methoxyphenol + O2 -> 2-Octaprenyl-6-methoxy-1,4-benzoquinone + H2O  (cytosol)
   Genes: 574521.7.3214.peg

12. 2-octaprenyl-6-methoxyphenol hydroxylase (anaerobic) (OMPHHX3), EC 1.14.13.-
   2-Octaprenyl-6-methoxyphenol + 2 ATP + 3 H2O + NAD+ -> 2-Octaprenyl-6-methoxy-1,4-benzoquinol + 2 ADP + 3 H+ + NADH + 2 phosphate  (cytosol)

13. 2-Octaprenyl-6-methoxy-benzoquinol methylase (OMBZLM), EC 2.1.1.201
   2-Octaprenyl-6-methoxy-1,4-benzoquinol + S-Adenosyl-L-methionine -> 2-Octaprenyl-3-methyl-6-methoxy- 1,4-benzoquinol + S-Adenosyl-L-homocysteine + H+  (cytosol)

14. 2-Octaprenyl-3-methyl-6-methoxy-1,4-benzoquinol hydroxylase (anaerobic) (OMMBLHX3), EC 1.14.13.-
   2-Octaprenyl-3-methyl-6-methoxy- 1,4-benzoquinol + 2 ATP + 3 H2O + NAD+ -> 2-Octaprenyl-3-methyl-5-hydroxy-6-methoxy-1,4-benzoquinol + 2 ADP + 3 H+ + NADH + 2 phosphate  (cytosol)

15. Chorismate pyruvate lyase (CHRPL), EC 4.1.3.40
   chorismate -> 4-hydroxybenzoate + Pyruvate  (cytosol)
   Genes: 574521.7.4453_1.peg

16. Hydroxybenzoate octaprenyltransferase (HBZOPT), EC 2.5.1.39
   4-hydroxybenzoate + all-trans-Octaprenyl diphosphate -> 3-Octaprenyl-4-hydroxybenzoate + Diphosphate  (cytosol)
   Genes: 574521.7.4454_4.peg

17. Octaprenyl-hydroxybenzoate decarboxylase (OPHBDC), EC 4.1.1.-
   3-Octaprenyl-4-hydroxybenzoate + H+ -> 2-Octaprenylphenol + CO2  (cytosol)
   Genes: 574521.7.4238_6.peg

18. R04987 (NOPHMO), EC 1.14.13.-
   2-Octaprenylphenol + H+ + NADPH + O2 -> 2-Octaprenyl-6-hydroxyphenol + H2O + NADP+  (cytosol)
   Genes: 574521.7.3213.peg

19. 2-Octaprenylphenol hydroxylase (anaerobic) (OPHHX3)
   2-Octaprenylphenol + 2 ATP + 3 H2O + NAD+ -> 2-Octaprenyl-6-hydroxyphenol + 2 ADP + 3 H+ + NADH + 2 phosphate  (cytosol)

20. 2 succinyl 6 hydroxy 2 4 cyclohexadiene 1 carboxylate synthase (2S6HCC), EC 4.2.99.20, 2.2.1.9
   2-Oxoglutarate + H+ + Isochorismate <-> 2-Succinyl-6-hydroxy-2,4-cyclohexadiene-1-carboxylate + CO2 + Pyruvate  (cytosol)

21. O-succinylbenzoate-CoA synthase (SUCBZS), EC 4.2.1.-
   2-Succinyl-6-hydroxy-2,4-cyclohexadiene-1-carboxylate -> H2O + o-Succinylbenzoate  (cytosol)
   Genes: 574521.7.2466.peg

22. o-succinylbenzoate-CoA ligase (SUCBZL), EC 6.2.1.26
   ATP + CoA + o-Succinylbenzoate -> AMP + Diphosphate + O-Succinylbenzoyl-CoA  (cytosol)
   Genes: 574521.7.2465.peg

23. 1,4-dihydroxy-2-naphthoyl-CoA synthase (DHNAS)
   H+ + O-Succinylbenzoyl-CoA -> 1,4-Dihydroxy-2-naphthoyl-CoA + H2O  (cytosol)
   Genes: E2348C_RS12900

24. 1,4-dihydroxy-2-naphthoyl-CoA hydrolase (NCOAH)
   1,4-Dihydroxy-2-naphthoyl-CoA + H2O -> CoA + 1,4-Dihydroxy-2-naphthoate + H+  (cytosol)
   Genes: 574521.7.1814.peg

25. naphthoate synthase (NPHS), EC 4.1.3.36
   O-Succinylbenzoyl-CoA -> CoA + 1,4-Dihydroxy-2-naphthoate  (cytosol)
   Genes: 574521.7.2467.peg

26. isochorismate synthase (ICHORS), EC 5.4.99.6
   chorismate <-> Isochorismate  (cytosol)
   Genes: 574521.7.2470.peg

27. 2-succinyl-5-enolpyruvyl-6-hydroxy-3-cyclohexene-1-carboxylic-acid synthase (SEPHCHS), EC 2.2.1.9
   2-Oxoglutarate + H+ + Isochorismate -> 2-Succinyl-5-enolpyruvyl-6-hydroxy-3-cyclohexene-1-carboxylate + CO2  (cytosol)
   Genes: 574521.7.2469.peg

28. 2-succinyl-6-hydroxy-2,4-cyclohexadiene-1-carboxylate synthase (SHCHCS3), EC 4.2.99.20
   2-Succinyl-5-enolpyruvyl-6-hydroxy-3-cyclohexene-1-carboxylate -> 2-Succinyl-6-hydroxy-2,4-cyclohexadiene-1-carboxylate + Pyruvate  (cytosol)
   Genes: 574521.7.2468.peg

Genes: 574521.7.598_16.peg, 574521.7.3214.peg, 574521.7.4230.peg, 574521.7.4453_1.peg, 574521.7.4329.peg, E2348C_RS12900, 574521.7.2432_11.peg, 574521.7.4454_4.peg, 574521.7.2470.peg, 574521.7.1814.peg, 574521.7.3213.peg, 574521.7.2467.peg, 574521.7.4238_6.peg, 574521.7.2469.peg, 574521.7.2468.peg, 574521.7.2465.peg, 574521.7.2466.peg